Methane metabolism in an organism or community that the file does not name
Subsystem of tullyi_protein (tomstoten/bionetwork_project), a genome-scale metabolic model of an organism or community that the file does not name. It holds 3 reactions and 3 genes.
The model file names no subsystems; reactions are grouped by the subsystem or pathway that their identifiers have in BiGG, VMH, KEGG or MetaCyc, so a group may be only a fragment of its pathway.
Identifiers like mgn:HFMG06NCA_3577 are KEGG genes, often of other species, which seem to stand in for this genome's matching genes.

1. Phosphofructokinase (rxn34257_c), EC 2.7.1.11
   D-fructose-6-phosphate + ATP <=> D-fructose-1,6-bisphosphate + ADP + H+  (cytosol)
   Genes: mgn:HFMG06NCA_3577

2. Fructose-Bisphosphate Aldolase, Putative (rxn31335_c), EC 4.1.2.13
   Glycerone-phosphate + Glyceraldehyde3-phosphate <=> D-fructose-1,6-bisphosphate  (cytosol)
   Genes: mga:MGA_0498

3. 5,10-methylenetetrahydromethanopterin:glycine hydroxymethyltransferase (rxn15964_c), EC 2.1.2.-, 2.1.2.1
   H4MPT + L-Serine <=> 5,10-Methylenetetrahydromethanopterin + H2O + Glycine  (cytosol)
   Genes: mgz:GCW_01650